superpathway of chorismate metabolism in Enterocloster clostridioformis
Subsystem of 1531.0 (lanl/friendlyNets), a genome-scale metabolic model of Enterocloster clostridioformis. It holds 3 reactions.
The model file names no subsystems; reactions are grouped by the subsystem or pathway that their identifiers have in BiGG, VMH, KEGG or MetaCyc, so a group may be only a fragment of its pathway.

1. 1,4-dihydroxy-2-naphthoate octaprenyltransferase (rxn08333_c0), EC 2.5.1.74
   1-4-Dihydroxy-2-naphthoate + Farnesylfarnesylgeraniol → CO2 + PPi + 2-Demethylmenaquinol 8  (cytosol)

2. S-adenosylmethione:2-demthylmenaquinole methyltransferase (menaquinone 8) (rxn08130_c0), EC 2.1.1.163
   S-Adenosyl-L-methionine + 2-Demethylmenaquinol 8 → S-Adenosyl-homocysteine + H+ + Menaquinol 8  (cytosol)

3. 5-demethylubiquinone-8 methyltransferase (rxn40674_c0), EC 2.1.1.64
   S-Adenosyl-L-methionine + 2-Octaprenyl-3-methyl-5-hydroxy-6-methoxy-1,4-benzoquinone → S-Adenosyl-homocysteine + H+ + Ubiquinol-8  (cytosol)